One subsystem of 1382926.3 (emmamglass/Bacterial_Pathogens_GENRE_Database), a genome-scale metabolic model of Helicobacter pylori oki828: 14 reactions and 14 genes.
The model file names no subsystems; reactions are grouped by the subsystem or pathway that their identifiers have in BiGG, VMH, KEGG or MetaCyc, so a group may be only a fragment of its pathway.
The model names genes by KEGG entries, such as hpyg:HPOKI673_00325. These are probably homologs, not this organism's own genes.

reaction | equation | compartment | EC | gene rule | PMID
(S)-1-Pyrroline-5-Carboxylate:Nadp+ Oxidoreductase | 1-Pyrroline-5-carboxylate + 2 H2O + NADP <-> NADPH + L-Glutamate + H+ | cytosol | 1.5.1.12 | hpyg:HPOKI673_00325 | -
Glucosamine--Fructose-6-Phosphate Aminotransferase (Isomerizing) | L-Glutamine + D-fructose-6-phosphate <-> L-Glutamate + D-Glucosamine phosphate | cytosol | 2.6.1.16 | hpyh:HPOKI828_07680 | -
1-Pyrroline-5-Carboxylate Dehydrogenase | 2 H2O + NAD + 1-Pyrroline-5-carboxylate <-> NADH + L-Glutamate + H+ | cytosol | 1.5.1.12 | hpyg:HPOKI673_00325 | -
2-oxoglutarate-glutamate aminotransferase | 2-Oxoglutarate + L-Aspartate <-> L-Glutamate + Oxaloacetate | cytosol | 2.6.1.1 | hpye:HPOKI154_03425 | -
Glutamate-Ammonia Ligase | ATP + NH3 + L-Glutamate -> ADP + Phosphate + L-Glutamine + H+ | cytosol | 6.3.1.2 | hpf:HPF30_0812 | -
GLUN | H2O + L-Glutamine -> NH3 + L-Glutamate | cytosol | 3.5.1.2, 3.5.1.38, 6.3.5.4 | hpyh:HPOKI828_04655 or haxi:HAALTHF_04080n or hpyh:HPOKI828_06235 | -
GOGAT | NADP + 2 L-Glutamate <-> NADPH + 2-Oxoglutarate + L-Glutamine + H+ | cytosol | 1.4.1.13 | fpe:Ferpe_2010 | -
2-Oxoglutaramate amidohydrolase | 2-Oxoglutaramate + H2O <-> NH3 + 2-Oxoglutarate | cytosol | 3.5.1.-, 3.5.1.111, 3.5.1.3 | hpyh:HPOKI828_01655 | -
Glutamate Dehydrogenase 2 | H2O + NADP + L-Glutamate <-> NADPH + NH3 + 2-Oxoglutarate + H+ | cytosol | 1.4.1.3, 1.4.1.4 | fpe:Ferpe_2010 or hpyg:HPOKI673_05325 | -
2-Oxosuccinamate amidohydrolase | 2-Oxosuccinamate + H2O <-> Oxaloacetate + NH3 | cytosol | 3.5.1.-, 3.5.1.3 | hpyh:HPOKI828_01655 | -
Alanine--Glyoxylate Aminotransferase | L-Alanine + Glyoxalate <-> Pyruvate + Glycine | cytosol | 2.6.1.44 | psyc:DABAL43B_1131 | -
L-Alanine:NAD+ oxidoreductase (deaminating) | H2O + NAD + L-Alanine <-> NADH + NH3 + Pyruvate + H+ | cytosol | 1.4.1.1 | hpyh:HPOKI828_07725 | -
ASNN | L-Asparagine + H2O -> NH3 + L-Aspartate | cytosol | 3.5.1.1, 3.5.1.38 | hpye:HPOKI154_03665 | -
L-Aspartate ammonia-lyase | L-Aspartate <-> NH3 + Fumarate | cytosol | 3.5.1.38, 4.3.1.1 | hpyd:HPOKI128_03095 | -

Genes: hpyh:HPOKI828_07680, hpyg:HPOKI673_00325, hpyh:HPOKI828_01655, hpyh:HPOKI828_04655, haxi:HAALTHF_04080n, hpyh:HPOKI828_06235, hpye:HPOKI154_03425, psyc:DABAL43B_1131, hpyh:HPOKI828_07725, hpye:HPOKI154_03665, hpf:HPF30_0812, hpyd:HPOKI128_03095, fpe:Ferpe_2010, hpyg:HPOKI673_05325

Subsystem: Alanine, aspartate and glutamate metabolism